One subsystem of 1717.498 (emmamglass/Bacterial_Pathogens_GENRE_Database), a genome-scale metabolic model of Corynebacterium diphtheriae: 3 reactions and 2 genes.
The model file names no subsystems; reactions are grouped by the subsystem or pathway that their identifiers have in BiGG, VMH, KEGG or MetaCyc, so a group may be only a fragment of its pathway.
Identifiers like hpaz:K756_11830 are KEGG genes, often of other species, which seem to stand in for this genome's matching genes.

reaction | equation | compartment | EC | gene rule | PMID
(5-Glutamyl)-peptide:amino-acid 5-glutamyltransferase | L-3-Cyanoalanine + L-Glutamate <-> gamma-Glutamyl-beta-cyanoalanine + H2O | cytosol | 2.3.2.2 | hpaz:K756_11830 | -
(R)-Prunasin beta-D-glucohydrolase | H2O + (R)-Prunasin <-> Mandelonitrile + ALPHA-D-GLUCOSE | cytosol | 3.2.1.118 | mfol:DXT68_14260 | -
amygdalin beta-glucosidase | (R)-Prunasin + ALPHA-D-GLUCOSE <-> (R)-Amygdalin + H2O | cytosol | 3.2.1.117 | mfol:DXT68_14260 | -

Subsystem: Cyanoamino acid metabolism